Nucleotide metabolism - Mizuhopecten yessoensis (Yesso scallop)
KEGG pathway myi01232
Organism: Mizuhopecten yessoensis (Yesso scallop) (Eukaryotes > Animals > other Protostomes > Mollusks)
Derived from the reference map by orthology, which does not show that the pathway is active here.
Class: Pathway map

Deoxyribonucleotide biosynthesis, ADP/GDP/CDP/UDP => dATP/dGTP/dCTP/dUTP (module M00053, complete in this genome)
1) ADP => dADP. dADP + Thioredoxin disulfide + H2O <=> Thioredoxin + ADP (R02017, EC 1.17.4.1). Catalysed by ribonucleoside-diphosphate reductase subunit M1: 110452449; ribonucleoside-diphosphate reductase subunit M2: 110454415.
2) dADP <=> dATP. ATP + dADP <=> ADP + dATP (R01137, EC 2.7.4.6). Catalysed by nucleoside-diphosphate kinase: 110449620, 110460079; adenylate/nucleoside-diphosphate kinase: 110450702.
3) New starting compound: GDP => dGDP. dGDP + Thioredoxin disulfide + H2O <=> GDP + Thioredoxin (R02019, EC 1.17.4.1). Catalysed by ribonucleoside-diphosphate reductase subunit M1: 110452449; ribonucleoside-diphosphate reductase subunit M2: 110454415.
4) dGDP <=> dGTP. ATP + dGDP <=> ADP + dGTP (R01857, EC 2.7.4.6). Catalysed by nucleoside-diphosphate kinase: 110449620, 110460079; adenylate/nucleoside-diphosphate kinase: 110450702.
5) New starting compound: CDP => dCDP. dCDP + Thioredoxin disulfide + H2O <=> Thioredoxin + CDP (R02024, EC 1.17.4.1). Catalysed by ribonucleoside-diphosphate reductase subunit M1: 110452449; ribonucleoside-diphosphate reductase subunit M2: 110454415.
6) dCDP <=> dCTP. ATP + dCDP <=> ADP + dCTP (R02326, EC 2.7.4.6). Catalysed by nucleoside-diphosphate kinase: 110449620, 110460079; adenylate/nucleoside-diphosphate kinase: 110450702.
7) New starting compound: UDP <=> dUDP. dUDP + Thioredoxin disulfide + H2O <=> Thioredoxin + UDP (R02018, EC 1.17.4.1). Catalysed by ribonucleoside-diphosphate reductase subunit M1: 110452449; ribonucleoside-diphosphate reductase subunit M2: 110454415.
8) dUDP <=> dUTP. ATP + dUDP <=> ADP + dUTP (R02331, EC 2.7.4.6). Catalysed by nucleoside-diphosphate kinase: 110449620, 110460079; adenylate/nucleoside-diphosphate kinase: 110450702.

Adenine ribonucleotide degradation, AMP => Urate (module M00958, complete in this genome)
1) AMP => IMP. AMP + H2O <=> IMP + Ammonia (R00181, EC 3.5.4.6). Catalysed by AMP deaminase: 110456274.
2) IMP => Inosine. IMP + H2O <=> Inosine + Orthophosphate (R01126, EC 3.1.3.5). Catalysed by 5'-nucleotidase: 110443222, 110449760, 110455389, 110457559, 110465053; 5'-nucleotidase: 110450710, 110455109.
3) From the substrate of step 1: AMP => Adenosine. AMP + H2O <=> Adenosine + Orthophosphate (R00183, EC 3.1.3.5). Catalysed by 5'-nucleotidase: 110443222, 110449760, 110455389, 110457559, 110465053; 5'-nucleotidase: 110450710, 110455109.
4) Adenosine => Inosine. Adenosine + H2O <=> Inosine + Ammonia (R01560, EC 3.5.4.4). Catalysed by adenosine deaminase: 110452009; purine-nucleoside/S-methyl-5'-thioadenosine phosphorylase / adenosine deaminase: 110455014; adenosine deaminase CECR1: 110443014, 110457660.
5) Inosine <=> Hypoxanthine. Inosine + Orthophosphate <=> Hypoxanthine + alpha-D-Ribose 1-phosphate (R01863, EC 2.4.2.1). Catalysed by purine-nucleoside phosphorylase: 110450806; purine-nucleoside/S-methyl-5'-thioadenosine phosphorylase / adenosine deaminase: 110455014.
6) Hypoxanthine => Xanthine. Hypoxanthine + NAD+ + H2O <=> Xanthine + NADH + H+ (R01768, EC 1.17.1.4). Catalysed by xanthine dehydrogenase/oxidase: 110445033, 110450249, 110456211, 110456221, 110461878, 110465502, 110466688. Alternatively: Hypoxanthine + Oxygen + H2O <=> Xanthine + Hydrogen peroxide (R01769, EC 1.17.3.2). Catalysed by xanthine dehydrogenase/oxidase: 110445033, 110450249, 110456211, 110456221, 110461878, 110465502, 110466688.
7) Xanthine => Urate. Xanthine + NAD+ + H2O <=> Urate + NADH + H+ (R02103, EC 1.17.1.4). Catalysed by xanthine dehydrogenase/oxidase: 110445033, 110450249, 110456211, 110456221, 110461878, 110465502, 110466688. Alternatively: Xanthine + H2O + Oxygen <=> Urate + Hydrogen peroxide (R02107, EC 1.17.3.2). Catalysed by xanthine dehydrogenase/oxidase: 110445033, 110450249, 110456211, 110456221, 110461878, 110465502, 110466688.

Pyrimidine deoxyribonucleotide biosynthesis, UDP => dTTP (module M00938, complete in this genome)
1) UDP <=> dUDP. Reaction R02018 (110452449, 110454415), as in step 7 of module M00053.
2) dUDP <=> dUTP. Reaction R02331 (110449620, 110460079, 110450702), as in step 8 of module M00053.
3) dUTP => dUMP. dUTP + H2O <=> dUMP + Diphosphate (R02100, EC 3.6.1.23). Catalysed by dUTP diphosphatase: 110451045.
4) dUMP => dTMP. dUMP + 5,10-Methylenetetrahydrofolate <=> Dihydrofolate + dTMP (R02101, EC 2.1.1.45). Catalysed by thymidylate synthase: 110457650.
5) dTMP => dTDP. ATP + dTMP <=> ADP + dTDP (R02094, EC 2.7.4.9). Catalysed by dTMP kinase: 110465908.
6) dTDP <=> dTTP. ATP + dTDP <=> ADP + dTTP (R02093, EC 2.7.4.6). Catalysed by nucleoside-diphosphate kinase: 110449620, 110460079; adenylate/nucleoside-diphosphate kinase: 110450702.

Adenine ribonucleotide biosynthesis, IMP => ADP,ATP (module M00049, complete in this genome)
1) IMP => N6-(1,2-Dicarboxyethyl)-AMP. GTP + IMP + L-Aspartate <=> GDP + Orthophosphate + N6-(1,2-Dicarboxyethyl)-AMP (R01135, EC 6.3.4.4). Catalysed by adenylosuccinate synthase: 110461432.
2) N6-(1,2-Dicarboxyethyl)-AMP => AMP. N6-(1,2-Dicarboxyethyl)-AMP <=> Fumarate + AMP (R01083, EC 4.3.2.2). Catalysed by adenylosuccinate lyase: 110461008, 110465130.
3) AMP <=> ADP. ATP + AMP <=> 2 ADP (R00127, EC 2.7.4.3). Catalysed by adenylate kinase: 110448761, 110459434, 110467467; adenylate kinase: 110445708; adenylate/nucleoside-diphosphate kinase: 110450702. Alternatively: Nucleoside triphosphate + AMP <=> NDP + ADP (R00333, EC 2.7.4.10). Catalysed by nucleoside-triphosphate--adenylate kinase: 110442802.
4) ADP <=> ATP. ATP + NDP <=> ADP + Nucleoside triphosphate (R00331, EC 2.7.4.6). Catalysed by nucleoside-diphosphate kinase: 110449620, 110460079; adenylate/nucleoside-diphosphate kinase: 110450702.

Guanine ribonucleotide biosynthesis, IMP => GDP,GTP (module M00050, complete in this genome)
1) IMP => Xanthosine 5'-phosphate. IMP + NAD+ + H2O <=> Xanthosine 5'-phosphate + NADH + H+ (R01130, EC 1.1.1.205). Catalysed by IMP dehydrogenase: 110461742.
2) Xanthosine 5'-phosphate => GMP. ATP + Xanthosine 5'-phosphate + Ammonia <=> AMP + Diphosphate + GMP (R01230, EC 6.3.5.2). Catalysed by GMP synthase (glutamine-hydrolysing): 110460638. Alternatively: ATP + Xanthosine 5'-phosphate + L-Glutamine + H2O <=> AMP + Diphosphate + GMP + L-Glutamate (R01231, EC 6.3.5.2). Catalysed by GMP synthase (glutamine-hydrolysing): 110460638.
3) GMP <=> GDP. ATP + GMP <=> ADP + GDP (R00332, EC 2.7.4.8). Catalysed by guanylate kinase: 110442890.
4) GDP <=> GTP. ATP + GDP <=> ADP + GTP (R00330, EC 2.7.4.6). Catalysed by nucleoside-diphosphate kinase: 110449620, 110460079; adenylate/nucleoside-diphosphate kinase: 110450702.

Pyrimidine ribonucleotide biosynthesis, UMP => UDP/UTP,CDP/CTP (module M00052, complete in this genome)
1) UMP <=> UDP. ATP + UMP <=> ADP + UDP (R00158, EC 2.7.4.14). Catalysed by UMP-CMP kinase: 110456039; UMP-CMP kinase 2, mitochondrial: 110441855.
2) UDP <=> UTP. ATP + UDP <=> ADP + UTP (R00156, EC 2.7.4.6). Catalysed by nucleoside-diphosphate kinase: 110449620, 110460079; adenylate/nucleoside-diphosphate kinase: 110450702.
3) UTP => CTP. ATP + UTP + Ammonia <=> ADP + Orthophosphate + CTP (R00571, EC 6.3.4.2). Catalysed by CTP synthase: 110454308. Alternatively: ATP + UTP + L-Glutamine + H2O <=> ADP + Orthophosphate + CTP + L-Glutamate (R00573, EC 6.3.4.2). Catalysed by CTP synthase: 110454308.
4) CTP <=> CDP. ATP + CDP <=> ADP + CTP (R00570, EC 2.7.4.6). Catalysed by nucleoside-diphosphate kinase: 110449620, 110460079; adenylate/nucleoside-diphosphate kinase: 110450702.

Guanine ribonucleotide degradation, GMP => Urate (module M00959, complete in this genome)
1) GMP => Guanosine. GMP + H2O <=> Guanosine + Orthophosphate (R01227, EC 3.1.3.5). Catalysed by 5'-nucleotidase: 110443222, 110449760, 110455389, 110457559, 110465053; 5'-nucleotidase: 110450710, 110455109.
2) Guanosine <=> Guanine. Guanosine + Orthophosphate <=> Guanine + alpha-D-Ribose 1-phosphate (R02147, EC 2.4.2.1). Catalysed by purine-nucleoside phosphorylase: 110450806; purine-nucleoside/S-methyl-5'-thioadenosine phosphorylase / adenosine deaminase: 110455014.
3) Guanine => Xanthine. Guanine + H2O <=> Xanthine + Ammonia (R01676, EC 3.5.4.3). Catalysed by guanine deaminase: 110446085, 110456229.
4) Xanthine => Urate. Reaction R02103 (110445033, 110450249, 110456211, 110456221, 110461878, 110465502, 110466688), as in step 7 of module M00958. Alternatively: Reaction R02107 (110445033, 110450249, 110456211, 110456221, 110461878, 110465502, 110466688), as in step 7 of module M00958.

Further reactions
  ADP => AMP. ADP + H2O <=> AMP + Orthophosphate (R00122, EC 3.6.1.5). Catalysed by apyrase: 110450013.
  Adenine <=> AMP. AMP + Diphosphate <=> Adenine + 5-Phospho-alpha-D-ribose 1-diphosphate (R00190, EC 2.4.2.7). Catalysed by adenine phosphoribosyltransferase: 110448319.
  Hypoxanthine => IMP. IMP + Diphosphate <=> Hypoxanthine + 5-Phospho-alpha-D-ribose 1-diphosphate (R01132, EC 2.4.2.8). Catalysed by hypoxanthine phosphoribosyltransferase: 110457105.
  GDP => GMP. GDP + H2O <=> GMP + Orthophosphate (R00328, EC 3.6.1.5, 3.6.1.6). Catalysed by apyrase: 110450013; ectonucleoside triphosphate diphosphohydrolase 5/6: 110461877; soluble calcium-activated nucleotidase 1: 110449883; ectonucleoside triphosphate diphosphohydrolase 4: 110460693.
  GMP => IMP. IMP + Ammonia + NADP+ <=> GMP + NADPH + H+ (R01134, EC 1.7.1.7). Catalysed by GMP reductase: 110446286.
  dGMP => Deoxyguanosine. dGMP + H2O <=> Deoxyguanosine + Orthophosphate (R01968, EC 3.1.3.5, 3.1.3.89). Catalysed by 5'-nucleotidase: 110443222, 110449760, 110455389, 110457559, 110465053; 5'-deoxynucleotidase: 110452158; 5'-nucleotidase: 110450710, 110455109.
  Deoxyguanosine <=> Guanine. Deoxyguanosine + Orthophosphate <=> Guanine + 2-Deoxy-D-ribose 1-phosphate (R01969, EC 2.4.2.1). Catalysed by purine-nucleoside phosphorylase: 110450806.
  Guanine => GMP. GMP + Diphosphate <=> Guanine + 5-Phospho-alpha-D-ribose 1-diphosphate (R01229, EC 2.4.2.8). Catalysed by hypoxanthine phosphoribosyltransferase: 110457105.
  dGMP <=> dGDP. ATP + dGMP <=> ADP + dGDP (R02090, EC 2.7.4.8). Catalysed by guanylate kinase: 110442890.
  CDP => CMP. CDP + H2O <=> CMP + Orthophosphate (R00514, EC 3.6.1.5). Catalysed by apyrase: 110450013.
  UMP => Uridine. UMP + H2O <=> Uridine + Orthophosphate (R00963, EC 3.1.3.5). Catalysed by 5'-nucleotidase: 110443222, 110449760, 110455389, 110457559, 110465053; 5'-nucleotidase: 110450710, 110455109.
  Uridine => UMP. ATP + Uridine <=> ADP + UMP (R00964, EC 2.7.1.48). Catalysed by uridine kinase: 110441802, 110448835.
  Uridine => UMP. GTP + Uridine <=> GDP + UMP (R00968, EC 2.7.1.48). Catalysed by uridine kinase: 110441802, 110448835.
  Uridine <=> Uracil. Uridine + Orthophosphate <=> Uracil + alpha-D-Ribose 1-phosphate (R01876, EC 2.4.2.3). Catalysed by uridine phosphorylase: 110463598, 110466506.
  CMP => Cytidine. CMP + H2O <=> Cytidine + Orthophosphate (R00511, EC 3.1.3.5, 3.1.3.91). Catalysed by 5'-nucleotidase: 110443222, 110449760, 110455389, 110457559, 110465053; 5'-nucleotidase: 110450710, 110455109; 7-methylguanosine nucleotidase: 110459759.
  Cytidine => CMP. ATP + Cytidine <=> ADP + CMP (R00513, EC 2.7.1.48). Catalysed by uridine kinase: 110441802, 110448835.
  CMP <=> CDP. ATP + CMP <=> ADP + CDP (R00512, EC 2.7.4.14). Catalysed by UMP-CMP kinase: 110456039; UMP-CMP kinase 2, mitochondrial: 110441855.
  Cytidine => CMP. GTP + Cytidine <=> GDP + CMP (R00517, EC 2.7.1.48). Catalysed by uridine kinase: 110441802, 110448835.
  Cytidine => Uridine. Cytidine + H2O <=> Uridine + Ammonia (R01878, EC 3.5.4.5). Catalysed by cytidine deaminase: 110453166, 110464551.
  dCTP => dCMP. dCTP + H2O <=> dCMP + Diphosphate (R01668, EC 3.6.1.12). Catalysed by dCTP diphosphatase: 110452454.
  dCMP => dUMP. dCMP + H2O <=> dUMP + Ammonia (R01663, EC 3.5.4.12). Catalysed by dCMP deaminase: 110454832, 110454833, 110454835, 110454847, 110454849, 110454861.
  dUMP => dUDP. ATP + dUMP <=> ADP + dUDP (R02098, EC 2.7.4.9). Catalysed by dTMP kinase: 110465908.
  dUMP => Deoxyuridine. dUMP + H2O <=> Deoxyuridine + Orthophosphate (R02102, EC 3.1.3.5, 3.1.3.89). Catalysed by 5'-nucleotidase: 110443222, 110449760, 110455389, 110457559, 110465053; 5'-deoxynucleotidase: 110452158; 5'-nucleotidase: 110450710, 110455109.
  Deoxyuridine => dUMP. ATP + Deoxyuridine <=> ADP + dUMP (R02099, EC 2.7.1.21). Catalysed by thymidine kinase: 110446333, 110456186, 110462767, 110463618, 110463865.
  dCMP => Deoxycytidine. dCMP + H2O <=> Deoxycytidine + Orthophosphate (R01664, EC 3.1.3.5, 3.1.3.89). Catalysed by 5'-nucleotidase: 110443222, 110449760, 110455389, 110457559, 110465053; 5'-deoxynucleotidase: 110452158; 5'-nucleotidase: 110450710, 110455109.
  dCMP <=> dCDP. ATP + dCMP <=> ADP + dCDP (R01665, EC 2.7.4.14). Catalysed by UMP-CMP kinase: 110456039; UMP-CMP kinase 2, mitochondrial: 110441855.
  Deoxycytidine => Deoxyuridine. Deoxycytidine + H2O <=> Deoxyuridine + Ammonia (R02485, EC 3.5.4.5). Catalysed by cytidine deaminase: 110453166, 110464551.
  dTMP => Thymidine. dTMP + H2O <=> Thymidine + Orthophosphate (R01569, EC 3.1.3.5, 3.1.3.89). Catalysed by 5'-nucleotidase: 110443222, 110449760, 110455389, 110457559, 110465053; 5'-deoxynucleotidase: 110452158; 5'-nucleotidase: 110450710, 110455109.
  Thymidine => dTMP. ATP + Thymidine <=> ADP + dTMP (R01567, EC 2.7.1.21). Catalysed by thymidine kinase: 110446333, 110456186, 110462767, 110463618, 110463865.
  Thymidine <=> Thymine. Thymidine + Orthophosphate <=> Thymine + 2-Deoxy-D-ribose 1-phosphate (R01570, EC 2.4.2.4). Catalysed by thymidine phosphorylase: 110454891, 110457575.
  dTDP => dTMP. dTDP + H2O <=> dTMP + Orthophosphate (R02092, EC 3.6.1.5). Catalysed by apyrase: 110450013.
  dTTP => dTDP. dTTP + H2O <=> dTDP + Orthophosphate (R02095, EC 3.6.1.5). Catalysed by apyrase: 110450013.
  Adenosine <=> AMP. ATP + Adenosine <=> ADP + AMP (R00185, EC 2.7.1.20). Catalysed by adenosine kinase: 110458323, 110467018.
  Adenosine <=> Adenine. Adenosine + Orthophosphate <=> Adenine + alpha-D-Ribose 1-phosphate (R01561, EC 2.4.2.1). Catalysed by purine-nucleoside phosphorylase: 110450806; purine-nucleoside/S-methyl-5'-thioadenosine phosphorylase / adenosine deaminase: 110455014.
  Xanthine => Xanthosine 5'-phosphate. Xanthosine 5'-phosphate + Diphosphate <=> Xanthine + 5-Phospho-alpha-D-ribose 1-diphosphate (R02142, EC 2.4.2.8). Catalysed by hypoxanthine phosphoribosyltransferase: 110457105.
  Xanthosine 5'-phosphate => Xanthosine. Xanthosine 5'-phosphate + H2O <=> Xanthosine + Orthophosphate (R02719, EC 3.1.3.5). Catalysed by 5'-nucleotidase: 110443222, 110449760, 110455389, 110457559, 110465053; 5'-nucleotidase: 110450710, 110455109.
  Xanthosine <=> Xanthine. Xanthosine + Orthophosphate <=> Xanthine + alpha-D-Ribose 1-phosphate (R02297, EC 2.4.2.1). Catalysed by purine-nucleoside phosphorylase: 110450806.
  ATP => ADP. ATP + H2O <=> ADP + Orthophosphate (R00086, EC 3.6.1.15, 3.6.1.5). Catalysed by apyrase: 110450013; nucleoside-triphosphatase: 110457776.
  GTP => GDP. GTP + H2O <=> GDP + Orthophosphate (R00335, EC 3.6.1.5). Catalysed by apyrase: 110450013.
  UTP => UDP. UTP + H2O <=> UDP + Orthophosphate (R00159, EC 3.6.1.5). Catalysed by apyrase: 110450013.
  CTP => CDP. CTP + H2O <=> CDP + Orthophosphate (R00569, EC 3.6.1.5). Catalysed by apyrase: 110450013.
  XTP => Xanthosine 5'-phosphate. XTP + H2O <=> Xanthosine 5'-phosphate + Diphosphate (R02720, EC 3.6.1.66). Catalysed by XTP/dITP diphosphohydrolase: 110459730.
  dIDP <=> dITP. ATP + dIDP <=> ADP + dITP (R03530, EC 2.7.4.6). Catalysed by nucleoside-diphosphate kinase: 110449620, 110460079; adenylate/nucleoside-diphosphate kinase: 110450702.
  dITP => 2'-Deoxyinosine 5'-phosphate. dITP + H2O <=> 2'-Deoxyinosine 5'-phosphate + Diphosphate (R03531, EC 3.6.1.66). Catalysed by XTP/dITP diphosphohydrolase: 110459730.
  2'-Deoxyinosine 5'-phosphate => Deoxyinosine. 2'-Deoxyinosine 5'-phosphate + H2O <=> Deoxyinosine + Orthophosphate (R12958, EC 3.1.3.5, 3.1.3.89). Catalysed by 5'-nucleotidase: 110443222, 110449760, 110455389, 110457559, 110465053; 5'-deoxynucleotidase: 110452158; 5'-nucleotidase: 110450710, 110455109.
  Deoxyinosine <=> Hypoxanthine. Deoxyinosine + Orthophosphate <=> Hypoxanthine + 2-Deoxy-D-ribose 1-phosphate (R02748, EC 2.4.2.1). Catalysed by purine-nucleoside phosphorylase: 110450806.
  dIDP => 2'-Deoxyinosine 5'-phosphate. dIDP + H2O <=> 2'-Deoxyinosine 5'-phosphate + Orthophosphate (R10235, EC 3.6.1.64). Catalysed by U8 snoRNA-decapping enzyme: 110444005, 110464043.
  ITP => IDP. ITP + H2O <=> IDP + Orthophosphate (R00719, EC 3.6.1.5). Catalysed by apyrase: 110450013.
  IDP <=> ITP. ATP + IDP <=> ADP + ITP (R00722, EC 2.7.4.6). Catalysed by nucleoside-diphosphate kinase: 110449620, 110460079; adenylate/nucleoside-diphosphate kinase: 110450702.
  IDP => IMP. IDP + H2O <=> IMP + Orthophosphate (R00961, EC 3.6.1.5, 3.6.1.6, 3.6.1.64). Catalysed by apyrase: 110450013; ectonucleoside triphosphate diphosphohydrolase 5/6: 110461877; soluble calcium-activated nucleotidase 1: 110449883; ectonucleoside triphosphate diphosphohydrolase 4: 110460693; U8 snoRNA-decapping enzyme: 110444005, 110464043.
  dAMP <=> dADP. ATP + dAMP <=> ADP + dADP (R01547, EC 2.7.4.3). Catalysed by adenylate kinase: 110448761, 110459434, 110467467; adenylate kinase: 110445708; adenylate/nucleoside-diphosphate kinase: 110450702.
  dAMP => Deoxyadenosine. dAMP + H2O <=> Deoxyadenosine + Orthophosphate (R02088, EC 3.1.3.5, 3.1.3.89). Catalysed by 5'-nucleotidase: 110443222, 110449760, 110455389, 110457559, 110465053; 5'-deoxynucleotidase: 110452158; 5'-nucleotidase: 110450710, 110455109.
  Deoxyadenosine => Deoxyinosine. Deoxyadenosine + H2O <=> Deoxyinosine + Ammonia (R02556, EC 3.5.4.4). Catalysed by adenosine deaminase: 110452009; adenosine deaminase CECR1: 110443014, 110457660.
  Deoxyadenosine <=> Adenine. Deoxyadenosine + Orthophosphate <=> Adenine + 2-Deoxy-D-ribose 1-phosphate (R02557, EC 2.4.2.1). Catalysed by purine-nucleoside phosphorylase: 110450806.

Modules complete in this genome
  Adenine ribonucleotide biosynthesis, IMP => ADP,ATP (M00049)
  Guanine ribonucleotide biosynthesis, IMP => GDP,GTP (M00050)
  Pyrimidine ribonucleotide biosynthesis, UMP => UDP/UTP,CDP/CTP (M00052)
  Deoxyribonucleotide biosynthesis, ADP/GDP/CDP/UDP => dATP/dGTP/dCTP/dUTP (M00053)
  Pyrimidine deoxyribonucleotide biosynthesis, UDP => dTTP (M00938)
  Guanine ribonucleotide degradation, GMP => Urate (M00959)
  Adenine ribonucleotide degradation, AMP => Urate (M00958)
